1-Acyl-sn-glycero-3-phosphoglycerol (N-C18:1) metabolism (SMP0685720)

Organism: Parabacteroides goldsteinii
Category: Metabolite Pathway / Metabolic
Propagated by homology from SMP0653510

Description
The metabolism of 1-Acyl-sn-glycero-3-phosphoethanolamine compounds represents a tightly coordinated sequence of biosynthetic and degradative processes that connect lipid metabolism with central carbon pathways such as glycolysis. The pathway typically begins with the formation of glycerol 3-phosphate, generated through the NADPH-dependent reduction of dihydroxyacetone phosphate (DHAP) by glycerol-3-phosphate dehydrogenase, linking the lipid pathway to glycolytic intermediates. This glycerol 3-phosphate then serves as a foundational scaffold for phospholipid biosynthesis. In the first acylation step, glycerol-3-phosphate acyltransferase transfers an acyl group from a corresponding acyl-CoA (such as lauroyl-, myristoyl-, or palmitoyl-CoA) to the sn-1 position, producing a lysophosphatidic acid (LysoPA) species. A second acyl chain, typically unsaturated, is added at the sn-2 position by 1-acylglycerol-3-phosphate O-acyltransferase, forming a fully acylated phosphatidic acid (PA). This PA is then activated by CDP-diglyceride synthetase using cytidine triphosphate (CTP) to yield CDP-diacylglycerol (CDP-DG), a key intermediate in the biosynthesis of phospholipids. Through the action of phosphatidylserine synthase, L-serine is incorporated to form phosphatidylserine (PS), which is subsequently decarboxylated by phosphatidylserine decarboxylase to produce phosphatidylethanolamine (PE). This PE can then undergo N-acylation of its ethanolamine headgroup, catalyzed by phospholipase A1, which transfers an additional acyl group (often saturated) from an acyl-CoA to form 1-Acyl-sn-glycero-3-phosphoethanolamine (N-acyl-PE). At this point, the N-acyl-PE molecule may function as a membrane-associated signaling or structural lipid. However, it can also be routed back into central metabolism. Glycerophosphoryl diester phosphodiesterase hydrolyzes the compound to yield 1-acyl-sn-glycerol 3-phosphate, ethanolamine, and a proton. The liberated ethanolamine is further catabolized by ethanolamine ammonia-lyase, which converts it into acetaldehyde and ammonia. Acetaldehyde is then oxidized by acetaldehyde dehydrogenase in the presence of NAD⁺ and Coenzyme A to form acetyl-CoA, a core metabolic intermediate that feeds directly into the TCA cycle or glycolysis via the acetyl-CoA.